Path2Models BMID000000141932: Peptidoglycan biosynthesis
Organism: Rhizobium fredii (strain HH103)
14 reactions and 10 genes.
The model assigns no subsystems; reactions are grouped by the KEGG pathway of their KEGG reaction, so a group may be only a fragment of its pathway. Arrows are two-way because the pipeline did not curate directions.

1. UDP-N-acetylmuramoyl-L-alanyl-D-glutamyl-meso-2,6-diaminoheptanedioate:D-alanyl-D-alanine ligase(ADP-forming), EC 6.3.2.10, 6.3.2.15
   H(+) + UDP-N-acetylmuramoyl-L-alanyl-D-glutamyl-6-carboxy-L-lysyl-D-alanyl-D-alanine + ADP + phosphate <-> UDP-N-acetylmuramoyl-L-alanyl-D-gamma-glutamyl-meso-2,6-diaminoheptanedioate(4-) + ATP + D-alanyl-D-alanine  (intracellular)
   Genes: SFHH103_02010

2. D-alanine:D-alanine ligase (ADP-forming), EC 6.3.2.4
   H(+) + D-alanyl-D-alanine + ADP + phosphate <-> 2 D-alanine zwitterion + ATP  (intracellular)
   Genes: SFHH103_02003

3. UDP-N-acetylmuramoyl-L-alanyl-D-glutamyl-L-lysine:alanyl-D-alanine ligase (ADP-forming), EC 6.3.2.10
   H(+) + ADP + UDP-N-acetyl-alpha-D-muramoyl-L-alanyl-gamma-D-glutamyl-L-lysyl-D-alanyl-D-alanine + phosphate <-> ATP + D-alanyl-D-alanine + UDP-N-acetylmuramoyl-L-alanyl-D-gamma-glutamyl-L-lysine(3-)  (intracellular)
   Genes: SFHH103_02010

4. UDP-N-acetylmuramoyl-L-alanyl-D-glutamate:(L)-meso-2,6-diaminoheptanedioate gamma-ligase (ADP-forming), EC 6.3.2.13
   H(+) + UDP-N-acetylmuramoyl-L-alanyl-D-gamma-glutamyl-meso-2,6-diaminoheptanedioate(4-) + ADP + phosphate <-> ATP + meso-2,6-diaminopimelic acid dizwitterion + UDP-N-acetylmuramoyl-L-alanyl-D-glutamate(4-)  (intracellular)
   Genes: SFHH103_02011

5. UDP-N-acetylmuramoyl-L-alanine:D-glutamate ligase(ADP-forming), EC 6.3.2.9
   H(+) + ADP + phosphate + UDP-N-acetylmuramoyl-L-alanyl-D-glutamate(4-) <-> UDP-N-acetylmuramoyl-L-alaninate(3-) + ATP + D-glutamate  (intracellular)
   Genes: SFHH103_02008

6. UDP-N-acetylmuramate:L-alanine ligase (ADP-forming), EC 6.3.2.8
   H(+) + UDP-N-acetylmuramoyl-L-alaninate(3-) + ADP + phosphate <-> ATP + L-alanine zwitterion + UDP-N-acetyl-alpha-D-muramate  (intracellular)
   Genes: SFHH103_02005

7. UDP-N-acetylmuramate:NADP+ oxidoreductase, EC 1.1.1.158
   H(+) + NADH(2-) + UDP-N-acetyl-3-O-(1-carboxylatovinyl)-alpha-D-glucosamine <-> UDP-N-acetyl-alpha-D-muramate + NAD(+)  (intracellular)
   Genes: SFHH103_02004

8. UDP-N-acetylmuramate:NADP+ oxidoreductase, EC 1.1.1.158
   H(+) + UDP-N-acetyl-3-O-(1-carboxylatovinyl)-alpha-D-glucosamine + NADPH <-> NADP(+) + UDP-N-acetyl-alpha-D-muramate  (intracellular)
   Genes: SFHH103_02004

9. undecaprenyl-diphosphate phosphohydrolase, EC 3.6.1.27
   H2O + Undecaprenyl diphosphate <-> H(+) + ditrans,octacis-undecaprenyl phosphate + phosphate  (intracellular)
   Genes: SFHH103_03899

10. UDPMurAc(oyl-L-Ala-D-gamma-Glu-L-Lys-D-Ala-D-Ala):undecaprenyl-phosphate phospho-N-acetylmuramoyl-pentapeptide-transferase, EC 2.7.8.13
   undecaprenyldiphosphonato-N-acetylmuramoyl-L-alanyl-D-gamma-glutamyl-L-lysyl-D-alanyl-D-alanine + UMP(2-) <-> UDP-N-acetyl-alpha-D-muramoyl-L-alanyl-gamma-D-glutamyl-L-lysyl-D-alanyl-D-alanine + ditrans,octacis-undecaprenyl phosphate  (intracellular)
   Genes: SFHH103_02009

11. UDP-N-acetylmuramoyl-L-alanyl-gamma-D-glutamyl-meso-2,6-diaminopimeloyl-D-alanyl-D-alanine:undecaprenyl-phosphate phospho-N-acetylmuramoyl-pentapeptide-transferase, EC 2.7.8.13
   UDP-N-acetylmuramoyl-L-alanyl-D-glutamyl-6-carboxy-L-lysyl-D-alanyl-D-alanine + ditrans,octacis-undecaprenyl phosphate <-> N-acetylmuramoyl-L-alanyl-D-glutamyl-meso-2,6-diaminopimelyl-D-alanyl-D-alanine-diphosphoundecaprenol + UMP(2-)  (intracellular)
   Genes: SFHH103_02009

12. UDP-N-acetyl-D-glucosamine:undecaprenyl-diphospho-N-acetylmuramoyl-L-alanyl-gamma-D-glutamyl-meso-2,6-diaminopimeloyl-D-alanyl-D-alanine 4-beta-N-acetylglucosaminlytransferase, EC 2.4.1.227
   H(+) + N-acetylmuramoyl-L-alanyl-D-glutamyl-meso-2,6-diaminopimelyl-D-alanyl-D-alanine-diphosphoundecaprenyl-N-acetylglucosamine + UDP <-> N-acetylmuramoyl-L-alanyl-D-glutamyl-meso-2,6-diaminopimelyl-D-alanyl-D-alanine-diphosphoundecaprenol + UDP-N-acetyl-alpha-D-glucosamine(2-)  (intracellular)
   Genes: SFHH103_02006

13. Phosphoenolpyruvate:UDP-N-acetyl-D-glucosamine 1-carboxyvinyl-transferase, EC 2.5.1.7
   UDP-N-acetyl-alpha-D-glucosamine(2-) + phosphoenolpyruvate <-> UDP-N-acetyl-3-O-(1-carboxylatovinyl)-alpha-D-glucosamine + phosphate  (intracellular)
   Genes: SFHH103_00260

14. UDP-N-acetyl-D-glucosamine:N-acetyl-alpha-D-muramyl(oyl-L-Ala-gamma-D-Glu-L-Lys-D-Ala-D-Ala)-diphosphoundecaprenol 4-beta-N-acetylglucosaminlytransferase, EC 2.4.1.227
   H(+) + undecaprenyldiphosphonato-N-acetyl-(N-acetylglucosaminyl)muramoyl-L-alanyl-gamma-D-glutamyl-L-lysyl-D-alanyl-D-alanine + UDP <-> undecaprenyldiphosphonato-N-acetylmuramoyl-L-alanyl-D-gamma-glutamyl-L-lysyl-D-alanyl-D-alanine + UDP-N-acetyl-alpha-D-glucosamine(2-)  (intracellular)
   Genes: SFHH103_02006